888050.3 (emmamglass/ProbioticsAndWomensHealth): Inositol phosphate metabolism
Organism: Schaalia cardiffensis F0333
3 reactions and 2 genes.
The model file names no subsystems; reactions are grouped by the subsystem or pathway that their identifiers have in BiGG, VMH, KEGG or MetaCyc, so a group may be only a fragment of its pathway.
The model names genes by KEGG entries, such as noa:BKM31_10665. These are probably homologs, not this organism's own genes.

1. 1D-myo-Inositol 1-phosphate phosphohydrolase (rxn30897_c), EC 3.1.3.25
   Inositol 1-phosphate + H2O → L-Inositol + Phosphate  (cytosol)
   Genes: noa:BKM31_10665

2. 1D-myo-Inositol 4-phosphate phosphohydrolase (rxn28169_c), EC 3.1.3.25
   Inositol 4-phosphate + H2O → Phosphate + L-Inositol  (cytosol)
   Genes: noa:BKM31_10665

3. Scyllo-Inositol:Nad+ Oxidoreductase (rxn16800_c), EC 1.1.1.-, 1.1.1.370
   scyllo-Inositol + NAD ⇌ 2-Inosose + NADH + H+  (cytosol)
   Genes: bacy:QF06_04360

Genes: noa:BKM31_10665, bacy:QF06_04360